One subsystem of 166488Maize_C4GEM_vs1.0 (rtsantos3/RiceMM), a genome-scale metabolic model of an organism or community that the file does not name: 6 reactions.
The model file names no subsystems; reactions are grouped by the subsystem or pathway that their identifiers have in BiGG, VMH, KEGG or MetaCyc, so a group may be only a fragment of its pathway.

- 2 Pyruvate_c => 2-Acetolactate + CO2_c in the cytosol . acetolactate synthase, chloroplast / acetohydroxy-acid synthase (ALS), no gene assigned.
- 2-Acetolactate + NADPH + H+_c => 2,3-Dihydroxy-3-methylbutanoate + NADP+ in the cytosol . ketol-acid reductoisomerase, no gene assigned.
- 2,3-Dihydroxy-3-methylbutanoate => 3-Methyl-2-oxobutanoic acid + H2O_c in the cytosol . dehydratase family, no gene assigned.
- 5,10-Methylenetetrahydrofolate + 3-Methyl-2-oxobutanoic acid + H2O_c => Tetrahydrofolate + 2-Dehydropantoate in the cytosol . ketopantoate hydroxymethyltransferase family protein, no gene assigned.
- ATP_c + Dephospho-CoA => ADP_c + CoA_c in the cytosol . dephospho-CoA kinase family, no gene assigned.
- (R)-4'-Phosphopantothenoyl-L-cysteine => Pantetheine 4'-phosphate + CO2_c in the cytosol . halotolerance protein (HAL3A), no gene assigned.

Subsystem: Pantothenate and CoA biosynthesis